# Cardiolipin Biosynthesis CL(22:6(4Z,7Z,10Z,13Z,16Z,19Z)/22:6(4Z,7Z,10Z,13Z,16Z,19Z)/20:4(5Z,8Z,11Z,14Z)/20:2(11Z,14Z)) (SMP0288021)

Organism: Homo sapiens
Category: Metabolite Pathway / Metabolic

## Description
Cardiolipin (CL) is an important component of the inner mitochondrial membrane where it constitutes about 20% of the total lipid composition. It is essential for the optimal function of numerous enzymes that are involved in mitochondrial energy metabolism (Wikipedia). Cardiolipin biosynthesis occurs mainly in the mitochondria, but there also exists an alternative synthesis route for CDP-diacylglycerol that takes place in the endoplasmic reticulum. This second route may supplement this pathway. All membrane-localized enzymes are coloured dark green in the image. First, dihydroxyacetone phosphate (or glycerone phosphate) from glycolysis is used by the cytosolic enzyme glycerol-3-phosphate dehydrogenase [NAD(+)] to synthesize sn-glycerol 3-phosphate. Second, the mitochondrial outer membrane enzyme glycerol-3-phosphate acyltransferase esterifies an acyl-group to the sn-1 position of sn-glycerol 3-phosphate to form 1-acyl-sn-glycerol 3-phosphate (lysophosphatidic acid or LPA). Third, the enzyme 1-acyl-sn-glycerol-3-phosphate acyltransferase converts LPA into phosphatidic acid (PA or 1,2-diacyl-sn-glycerol 3-phosphate) by esterifying an acyl-group to the sn-2 position of the glycerol backbone. PA is then transferred to the inner mitochondrial membrane to continue cardiolipin synthesis. Fourth, magnesium-dependent phosphatidate cytidylyltransferase catalyzes the conversion of PA into CDP-diacylglycerol. Fifth, CDP-diacylglycerol--glycerol-3-phosphate 3-phosphatidyltransferase synthesizes phosphatidylglycerophosphate (PGP). Sixth, phosphatidylglycerophosphatase and protein-tyrosine phosphatase dephosphorylates PGP to form phosphatidylglycerol (PG). Last, cardiolipin synthase catalyzes the synthesis of cardiolipin by transferring a phosphatidyl group from a second CDP-diacylglycerol to PG. It requires a divalent metal cation cofactor.

## Reactions among these elements
1. Dihydroxyacetone phosphate + NADH => Glycerol 3-phosphate + NAD; catalysed by Glycerol-3-phosphate dehydrogenase [NAD(+)], cytoplasmic (GPD1)
2. Docosahexaenoyl-CoA + Glycerol 3-phosphate => Coenzyme A + LysoPA(22:6(4Z,7Z,10Z,13Z,16Z,19Z)/0:0); catalysed by Glycerol-3-phosphate acyltransferase (GPAM)
3. LysoPA(22:6(4Z,7Z,10Z,13Z,16Z,19Z)/0:0) + Docosahexaenoyl-CoA => PA(22:6(4Z,7Z,10Z,13Z,16Z,19Z)/22:6(4Z,7Z,10Z,13Z,16Z,19Z)) + Coenzyme A; catalysed by 1-Acyl-sn-glycerol-3-phosphate acyltransferase epsilon (AGPAT5)
4. Cytidine triphosphate + PA(22:6(4Z,7Z,10Z,13Z,16Z,19Z)/22:6(4Z,7Z,10Z,13Z,16Z,19Z)) => Pyrophosphate + CDP-DG(22:6(4Z,7Z,10Z,13Z,16Z,19Z)/22:6(4Z,7Z,10Z,13Z,16Z,19Z)); catalysed by Phosphatidate cytidylyltransferase 2 (CDS2)
5. CDP-DG(22:6(4Z,7Z,10Z,13Z,16Z,19Z)/22:6(4Z,7Z,10Z,13Z,16Z,19Z)) + Glycerol 3-phosphate => PGP(22:6(4Z,7Z,10Z,13Z,16Z,19Z)/22:6(4Z,7Z,10Z,13Z,16Z,19Z)) + Cytidine monophosphate; catalysed by CDP-diacylglycerol--glycerol-3-phosphate 3-phosphatidyltransferase, mitochondrial (PGS1)

## Proteins
Glycerol-3-phosphate dehydrogenase [NAD(+)], cytoplasmic (GPD1, P21695); 1-Acyl-sn-glycerol-3-phosphate acyltransferase epsilon (AGPAT5, Q9NUQ2); Phosphatidate cytidylyltransferase 2 (CDS2, O95674); CDP-diacylglycerol--glycerol-3-phosphate 3-phosphatidyltransferase, mitochondrial (PGS1, Q32NB8); Phosphatidylglycerophosphatase and protein-tyrosine phosphatase 1 (PTPMT1, Q8WUK0); Cardiolipin synthase (CRLS1, Q9UJA2); Glycerol-3-phosphate acyltransferase

## Genes in the diagram
GPAM

## Metabolites
CDP-DG(20:4(5Z,8Z,11Z,14Z)/20:2(11Z,14Z)); CDP-DG(22:6(4Z,7Z,10Z,13Z,16Z,19Z)/22:6(4Z,7Z,10Z,13Z,16Z,19Z)); Coenzyme A; Cytidine monophosphate; Cytidine triphosphate; Dihydroxyacetone phosphate; Docosahexaenoyl-CoA; Glycerol 3-phosphate; Hydrogen Ion; LysoPA(22:6(4Z,7Z,10Z,13Z,16Z,19Z)/0:0); NAD; NADH; PA(22:6(4Z,7Z,10Z,13Z,16Z,19Z)/22:6(4Z,7Z,10Z,13Z,16Z,19Z)); PG(16:0/16:0); PGP(22:6(4Z,7Z,10Z,13Z,16Z,19Z)/22:6(4Z,7Z,10Z,13Z,16Z,19Z)); Phosphate; Pyrophosphate; Water

## References
PMID 16678169, PMID 21173190, PMID 22409430, PMID 16460752, PMID 24549054, PMID 7772607, PMID 14702039, PMID 17974005